A KEGG organism pathway
Organism: Mycobacterium tuberculosis CCDC5079 (Prokaryotes > Bacteria > Actinomycetota > Mycobacterium)
Genes are placed on KEGG's reference pathway by orthology. The organism may not use every step.

Reaction sequence 1:
1. Ammonia => L-Glutamine. ATP + L-Glutamate + Ammonia <=> ADP + Orthophosphate + L-Glutamine (R00253, EC 6.3.1.2). Catalysed by glutamine synthetase: CCDC5079_2623, CCDC5079_1735, CCDC5079_2056, CCDC5079_2059.
2. L-Glutamine => Carbamoyl phosphate. 2 ATP + L-Glutamine + HCO3- + H2O <=> 2 ADP + Orthophosphate + L-Glutamate + Carbamoyl phosphate (R00575, EC 6.3.5.5). Catalysed by carbamoyl-phosphate synthase large subunit: CCDC5079_1283, CCDC5079_1284; carbamoyl-phosphate synthase small subunit: CCDC5079_1282.
3. Carbamoyl phosphate => L-Citrulline. Carbamoyl phosphate + L-Ornithine <=> Orthophosphate + L-Citrulline (R01398, EC 2.1.3.3). Catalysed by ornithine carbamoyltransferase: CCDC5079_1535.
4. L-Citrulline => N-(L-Arginino)succinate. ATP + L-Citrulline + L-Aspartate <=> AMP + Diphosphate + N-(L-Arginino)succinate (R01954, EC 6.3.4.5). Catalysed by argininosuccinate synthase: CCDC5079_1537.
5. N-(L-Arginino)succinate => L-Arginine. N-(L-Arginino)succinate <=> Fumarate + L-Arginine (R01086, EC 4.3.2.1). Catalysed by argininosuccinate lyase: CCDC5079_1538.
6. L-Arginine => CO2 + Ammonia. L-Arginine + 2 H2O <=> L-Ornithine + CO2 + 2 Ammonia (R13308, EC 3.5.3.27). Catalysed by arginine dihydrolase: CCDC5079_2148.

Reaction sequence 2:
1. L-Glutamate => N-Acetyl-L-glutamate. Acetyl-CoA + L-Glutamate <=> CoA + N-Acetyl-L-glutamate (R00259, EC 2.3.1.1). Catalysed by amino-acid N-acetyltransferase: CCDC5079_2521; glutamate N-acetyltransferase / amino-acid N-acetyltransferase: CCDC5079_1532; N-acetylglutamate synthase: CCDC5079_0400.
2. N-Acetyl-L-glutamate => N-Acetyl-L-glutamate 5-phosphate. ATP + N-Acetyl-L-glutamate <=> ADP + N-Acetyl-L-glutamate 5-phosphate (R02649, EC 2.7.2.8). Catalysed by acetylglutamate kinase: CCDC5079_1533.
3. N-Acetyl-L-glutamate 5-phosphate => N-Acetyl-L-glutamate 5-semialdehyde. N-Acetyl-L-glutamate 5-semialdehyde + Orthophosphate + NADP+ <=> N-Acetyl-L-glutamate 5-phosphate + NADPH + H+ (R03443, EC 1.2.1.38). Catalysed by N-acetyl-gamma-glutamyl-phosphate reductase: CCDC5079_1531.
4. N-Acetyl-L-glutamate 5-semialdehyde => N-Acetylornithine. N-Acetylornithine + 2-Oxoglutarate <=> N-Acetyl-L-glutamate 5-semialdehyde + L-Glutamate (R02283, EC 2.6.1.11). Catalysed by acetylornithine/N-succinyldiaminopimelate aminotransferase: CCDC5079_1534.
5. N-Acetylornithine <=> L-Ornithine. N-Acetylornithine + L-Glutamate <=> L-Ornithine + N-Acetyl-L-glutamate (R02282, EC 2.3.1.35). Catalysed by glutamate N-acetyltransferase / amino-acid N-acetyltransferase: CCDC5079_1532.

Further reactions:
- L-Glutamate <=> Ammonia. L-Glutamate + NAD+ + H2O <=> 2-Oxoglutarate + Ammonia + NADH + H+ (R00243, EC 1.4.1.2). Catalysed by glutamate dehydrogenase: CCDC5079_2285.
- L-Arginine <=> L-Citrulline. L-Arginine + H2O <=> L-Citrulline + Ammonia (R00552, EC 3.5.3.6). Catalysed by arginine deiminase: CCDC5079_0925.
- L-Glutamine => Ammonia. L-Glutamine + H2O <=> L-Glutamate + Ammonia (R00256, EC 3.5.1.2, 6.3.5.5). Catalysed by carbamoyl-phosphate synthase large subunit: CCDC5079_1283, CCDC5079_1284; carbamoyl-phosphate synthase small subunit: CCDC5079_1282; phosphoribosylformylglycinamidine synthase subunit PurQ / glutaminase: CCDC5079_0729.
- Urea => Ammonia + HCO3-. Urea + 2 H2O <=> HCO3- + 2 Ammonia (R13420, EC 3.5.1.5). Catalysed by urease subunit alpha: CCDC5079_1707; urease subunit beta: CCDC5079_1706; urease subunit gamma: CCDC5079_1705.
- 2-Oxoglutarate => L-Glutamate. L-Alanine + 2-Oxoglutarate <=> Pyruvate + L-Glutamate (R00258, EC 2.6.1.2). Catalysed by alanine-synthesizing transaminase: CCDC5079_0314.

The pathway described above: Arginine biosynthesis - Mycobacterium tuberculosis CCDC5079
KEGG pathway mte00220
Class: Metabolism > Amino acid metabolism

Modules complete in this genome:
- Ornithine biosynthesis, glutamate => ornithine (M00028)
- Arginine biosynthesis, ornithine => arginine (M00844)
- Ornithine-ammonia cycle (M00978)
